De Novo Triacylglycerol Biosynthesis TG(10:0/i-14:0/18:0) (SMP0158863)

Organism: Bos taurus
Category: Metabolite Pathway / Metabolic
Propagated by homology from SMP0032126

Summary
A triglyceride (TG, triacylglycerol, TAG, or triacylglyceride) is an ester derived from glycerol and three fatty acids. Triglycerides are the main constituents of body fat in humans and other animals, as well as vegetable fat. They are also present in the blood to enable the bidirectional transference of adipose fat and blood glucose from the liver, and are a major component of human skin oils. (Wikipedia) De novo biosynthesis of triglycerides is also known as the phosphatidic acid pathway, and it is mainly associated with the liver and adipose tissue. All membrane-localized enzymes are coloured dark green in the image. First, dihydroxyacetone phosphate (or glycerone phosphate) from glycolysis is used by the cytosolic enzyme glycerol-3-phosphate dehydrogenase [NAD(+)] to synthesize sn-glycerol 3-phosphate. Second, the mitochondrial outer membrane enzyme glycerol-3-phosphate acyltransferase esterifies an acyl-group to the sn-1 position of sn-glycerol 3-phosphate to form 1-acyl-sn-glycerol 3-phosphate (lysophosphatidic acid or LPA). The next three steps are localized to the endoplasmic reticulum membrane. The enzyme 1-acyl-sn-glycerol-3-phosphate acyltransferase converts LPA into phosphatidic acid (1,2-diacyl-sn-glycerol 3-phosphate) by esterifying an acyl-group to the sn-2 position of the glycerol backbone. Next, magnesium-dependent phosphatidate phosphatase catalyzes the conversion of phosphatidic acid into diacylglycerol. Last, the enzyme diacylglycerol O-acyltransferase synthesizes triacylglycerol from diacylglycerol and a fatty acyl-CoA.

Proteins
Glycerol-3-phosphate dehydrogenase [NAD(+)], cytoplasmic (GPD1, Q5EA88)

Metabolites
Coenzyme A; Decanoyl-CoA; DG(10:0/i-14:0/0:0); Dihydroxyacetone phosphate; Glycerol 3-phosphate; Hydrogen Ion; Isotetradecanoyl-CoA; LysoPA(10:0/0:0); NAD; NADH; PA(10:0/i-14:0); Phosphate; Stearoyl-CoA; TG(10:0/i-14:0/18:0); Water

Reactions among these elements
1. Dihydroxyacetone phosphate + NADH => Glycerol 3-phosphate + NAD; catalysed by Glycerol-3-phosphate dehydrogenase [NAD(+)], cytoplasmic (GPD1)
2. Decanoyl-CoA + Glycerol 3-phosphate => Coenzyme A + LysoPA(10:0/0:0); catalysed by Glycerol-3-phosphate acyltransferase (GNPAT), glycerol-3-phosphate acyltransferase
3. LysoPA(10:0/0:0) + Isotetradecanoyl-CoA => Coenzyme A + PA(10:0/i-14:0); catalysed by 1-Acyl-sn-glycerol-3-phosphate acyltransferase (AGPAT1)
4. PA(10:0/i-14:0) + Water => DG(10:0/i-14:0/0:0) + Phosphate; catalysed by Phosphatidate phosphatase
5. DG(10:0/i-14:0/0:0) + Stearoyl-CoA => TG(10:0/i-14:0/18:0) + Coenzyme A; catalysed by Diacylglycerol O-acyltransferase

References
PMID 16305752, PMID 16276094, PMID 11860120, PMID 19393038, PMID 11827942, PMID 12077321